# Fatty acid metabolism - Spirosoma endbachense
KEGG pathway senf01212
Organism: Spirosoma endbachense (Prokaryotes > Bacteria > Bacteroidota > Spirosoma)
Projected from a reference pathway through KEGG orthologs, so not all of it need apply to this organism.
Class: Pathway map

## Fatty acid biosynthesis, elongation (module M00083, complete in this genome)
1. Acetyl-[acyl-carrier protein] + Malonyl-[acyl-carrier protein] => Acetoacetyl-[acp]. Acetyl-[acyl-carrier protein] + Malonyl-[acyl-carrier protein] <=> Acetoacetyl-[acp] + CO2 + Acyl-carrier protein (R04355, EC 2.3.1.179). Catalysed by 3-oxoacyl-[acyl-carrier-protein] synthase II: GJR95_14890, GJR95_14900, fabF (GJR95_25405), fabF (GJR95_35170).
2. Acetoacetyl-[acp] => (3R)-3-Hydroxybutanoyl-[acyl-carrier protein]. (3R)-3-Hydroxybutanoyl-[acyl-carrier protein] + NADP+ <=> Acetoacetyl-[acp] + NADPH + H+ (R04533, EC 1.1.1.100). Catalysed by 3-oxoacyl-[acyl-carrier protein] reductase: GJR95_02670, GJR95_02675, GJR95_07415, GJR95_13845, GJR95_23550, fabG (GJR95_31580), GJR95_34170, GJR95_37995.
3. (3R)-3-Hydroxybutanoyl-[acyl-carrier protein] => But-2-enoyl-[acyl-carrier protein]. (3R)-3-Hydroxybutanoyl-[acyl-carrier protein] <=> But-2-enoyl-[acyl-carrier protein] + H2O (R04428, EC 4.2.1.59). Catalysed by 3-hydroxyacyl-[acyl-carrier-protein] dehydratase: GJR95_14895; UDP-3-O-[3-hydroxymyristoyl] N-acetylglucosamine deacetylase / 3-hydroxyacyl-[acyl-carrier-protein] dehydratase: GJR95_14265.
4. But-2-enoyl-[acyl-carrier protein] => Butyryl-[acp]. Butyryl-[acp] + NAD+ <=> But-2-enoyl-[acyl-carrier protein] + NADH + H+ (R04429, EC 1.3.1.9). Catalysed by enoyl-[acyl-carrier protein] reductase I: GJR95_30560. Alternatively: Butyryl-[acp] + NADP+ <=> But-2-enoyl-[acyl-carrier protein] + NADPH + H+ (R04430, EC 1.3.1.10). Catalysed by enoyl-[acyl-carrier protein] reductase I: GJR95_30560.
5. Butyryl-[acp] + Malonyl-[acyl-carrier protein] => 3-Oxohexanoyl-[acp]. Butyryl-[acp] + Malonyl-[acyl-carrier protein] <=> 3-Oxohexanoyl-[acp] + CO2 + Acyl-carrier protein (R04952, EC 2.3.1.179). Catalysed by 3-oxoacyl-[acyl-carrier-protein] synthase II: GJR95_14890, GJR95_14900, fabF.
6. 3-Oxohexanoyl-[acp] => (3R)-3-Hydroxyhexanoyl-[acyl-carrier protein]. (3R)-3-Hydroxyhexanoyl-[acyl-carrier protein] + NADP+ <=> 3-Oxohexanoyl-[acp] + NADPH + H+ (R04953, EC 1.1.1.100). Catalysed by 3-oxoacyl-[acyl-carrier protein] reductase: GJR95_02670, GJR95_02675, GJR95_07415, GJR95_13845, GJR95_23550, fabG, GJR95_34170, GJR95_37995.
7. (3R)-3-Hydroxyhexanoyl-[acyl-carrier protein] => trans-Hex-2-enoyl-[acp]. (3R)-3-Hydroxyhexanoyl-[acyl-carrier protein] <=> trans-Hex-2-enoyl-[acp] + H2O (R04954, EC 4.2.1.59). Catalysed by 3-hydroxyacyl-[acyl-carrier-protein] dehydratase: GJR95_14895; UDP-3-O-[3-hydroxymyristoyl] N-acetylglucosamine deacetylase / 3-hydroxyacyl-[acyl-carrier-protein] dehydratase: GJR95_14265.
8. trans-Hex-2-enoyl-[acp] => Hexanoyl-[acp]. Hexanoyl-[acp] + NAD+ <=> trans-Hex-2-enoyl-[acp] + NADH + H+ (R04955, EC 1.3.1.9). Catalysed by enoyl-[acyl-carrier protein] reductase I: GJR95_30560. Alternatively: Hexanoyl-[acp] + NADP+ <=> trans-Hex-2-enoyl-[acp] + NADPH + H+ (R04956, EC 1.3.1.10). Catalysed by enoyl-[acyl-carrier protein] reductase I: GJR95_30560.
9. Hexanoyl-[acp] + Malonyl-[acyl-carrier protein] => 3-Oxooctanoyl-[acp]. Hexanoyl-[acp] + Malonyl-[acyl-carrier protein] <=> 3-Oxooctanoyl-[acp] + CO2 + Acyl-carrier protein (R04957, EC 2.3.1.179). Catalysed by 3-oxoacyl-[acyl-carrier-protein] synthase II: GJR95_14890, GJR95_14900, fabF.
10. 3-Oxooctanoyl-[acp] => (3R)-3-Hydroxyoctanoyl-[acyl-carrier protein]. (3R)-3-Hydroxyoctanoyl-[acyl-carrier protein] + NADP+ <=> 3-Oxooctanoyl-[acp] + NADPH + H+ (R04536, EC 1.1.1.100). Catalysed by 3-oxoacyl-[acyl-carrier protein] reductase: GJR95_02670, GJR95_02675, GJR95_07415, GJR95_13845, GJR95_23550, fabG, GJR95_34170, GJR95_37995.
11. (3R)-3-Hydroxyoctanoyl-[acyl-carrier protein] => trans-Oct-2-enoyl-[acp]. (3R)-3-Hydroxyoctanoyl-[acyl-carrier protein] <=> trans-Oct-2-enoyl-[acp] + H2O (R04537, EC 4.2.1.59). Catalysed by 3-hydroxyacyl-[acyl-carrier-protein] dehydratase: GJR95_14895; UDP-3-O-[3-hydroxymyristoyl] N-acetylglucosamine deacetylase / 3-hydroxyacyl-[acyl-carrier-protein] dehydratase: GJR95_14265.
12. trans-Oct-2-enoyl-[acp] => Octanoyl-[acp]. Octanoyl-[acp] + NAD+ <=> trans-Oct-2-enoyl-[acp] + NADH + H+ (R04958, EC 1.3.1.9). Catalysed by enoyl-[acyl-carrier protein] reductase I: GJR95_30560. Alternatively: Octanoyl-[acp] + NADP+ <=> trans-Oct-2-enoyl-[acp] + NADPH + H+ (R04959, EC 1.3.1.10). Catalysed by enoyl-[acyl-carrier protein] reductase I: GJR95_30560.
13. Octanoyl-[acp] + Malonyl-[acyl-carrier protein] => 3-Oxodecanoyl-[acp]. Octanoyl-[acp] + Malonyl-[acyl-carrier protein] <=> 3-Oxodecanoyl-[acp] + CO2 + Acyl-carrier protein (R04960, EC 2.3.1.179). Catalysed by 3-oxoacyl-[acyl-carrier-protein] synthase II: GJR95_14890, GJR95_14900, fabF.
14. 3-Oxodecanoyl-[acp] => (3R)-3-Hydroxydecanoyl-[acyl-carrier protein]. (3R)-3-Hydroxydecanoyl-[acyl-carrier protein] + NADP+ <=> 3-Oxodecanoyl-[acp] + NADPH (R04534, EC 1.1.1.100). Catalysed by 3-oxoacyl-[acyl-carrier protein] reductase: GJR95_02670, GJR95_02675, GJR95_07415, GJR95_13845, GJR95_23550, fabG, GJR95_34170, GJR95_37995.
15. (3R)-3-Hydroxydecanoyl-[acyl-carrier protein] => trans-Dec-2-enoyl-[acp]. (3R)-3-Hydroxydecanoyl-[acyl-carrier protein] <=> trans-Dec-2-enoyl-[acp] + H2O (R04535, EC 4.2.1.59). Catalysed by 3-hydroxyacyl-[acyl-carrier-protein] dehydratase: GJR95_14895; UDP-3-O-[3-hydroxymyristoyl] N-acetylglucosamine deacetylase / 3-hydroxyacyl-[acyl-carrier-protein] dehydratase: GJR95_14265.
16. trans-Dec-2-enoyl-[acp] => Decanoyl-[acp]. Decanoyl-[acp] + NAD+ <=> trans-Dec-2-enoyl-[acp] + NADH + H+ (R04961, EC 1.3.1.9). Catalysed by enoyl-[acyl-carrier protein] reductase I: GJR95_30560. Alternatively: Decanoyl-[acp] + NADP+ <=> trans-Dec-2-enoyl-[acp] + NADPH + H+ (R04962, EC 1.3.1.10). Catalysed by enoyl-[acyl-carrier protein] reductase I: GJR95_30560.
17. Decanoyl-[acp] + Malonyl-[acyl-carrier protein] => 3-Oxododecanoyl-[acp]. Decanoyl-[acp] + Malonyl-[acyl-carrier protein] <=> 3-Oxododecanoyl-[acp] + CO2 + Acyl-carrier protein (R04963, EC 2.3.1.179). Catalysed by 3-oxoacyl-[acyl-carrier-protein] synthase II: GJR95_14890, GJR95_14900, fabF.
18. 3-Oxododecanoyl-[acp] => (3R)-3-Hydroxydodecanoyl-[acyl-carrier protein]. (3R)-3-Hydroxydodecanoyl-[acyl-carrier protein] + NADP+ <=> 3-Oxododecanoyl-[acp] + NADPH + H+ (R04964, EC 1.1.1.100). Catalysed by 3-oxoacyl-[acyl-carrier protein] reductase: GJR95_02670, GJR95_02675, GJR95_07415, GJR95_13845, GJR95_23550, fabG, GJR95_34170, GJR95_37995.
19. (3R)-3-Hydroxydodecanoyl-[acyl-carrier protein] => trans-Dodec-2-enoyl-[acp]. (3R)-3-Hydroxydodecanoyl-[acyl-carrier protein] <=> trans-Dodec-2-enoyl-[acp] + H2O (R04965, EC 4.2.1.59). Catalysed by 3-hydroxyacyl-[acyl-carrier-protein] dehydratase: GJR95_14895; UDP-3-O-[3-hydroxymyristoyl] N-acetylglucosamine deacetylase / 3-hydroxyacyl-[acyl-carrier-protein] dehydratase: GJR95_14265.
20. trans-Dodec-2-enoyl-[acp] => Dodecanoyl-[acyl-carrier protein]. Dodecanoyl-[acyl-carrier protein] + NAD+ <=> trans-Dodec-2-enoyl-[acp] + NADH + H+ (R04724, EC 1.3.1.9). Catalysed by enoyl-[acyl-carrier protein] reductase I: GJR95_30560. Alternatively: Dodecanoyl-[acyl-carrier protein] + NADP+ <=> trans-Dodec-2-enoyl-[acp] + NADPH + H+ (R04725, EC 1.3.1.10). Catalysed by enoyl-[acyl-carrier protein] reductase I: GJR95_30560.
21. Dodecanoyl-[acyl-carrier protein] + Malonyl-[acyl-carrier protein] => 3-Oxotetradecanoyl-[acp]. Dodecanoyl-[acyl-carrier protein] + Malonyl-[acyl-carrier protein] <=> 3-Oxotetradecanoyl-[acp] + CO2 + Acyl-carrier protein (R04726, EC 2.3.1.179). Catalysed by 3-oxoacyl-[acyl-carrier-protein] synthase II: GJR95_14890, GJR95_14900, fabF.
22. 3-Oxotetradecanoyl-[acp] => (3R)-3-Hydroxytetradecanoyl-[acyl-carrier protein]. (3R)-3-Hydroxytetradecanoyl-[acyl-carrier protein] + NADP+ <=> 3-Oxotetradecanoyl-[acp] + NADPH + H+ (R04566, EC 1.1.1.100). Catalysed by 3-oxoacyl-[acyl-carrier protein] reductase: GJR95_02670, GJR95_02675, GJR95_07415, GJR95_13845, GJR95_23550, fabG, GJR95_34170, GJR95_37995.
23. (3R)-3-Hydroxytetradecanoyl-[acyl-carrier protein] => trans-Tetradec-2-enoyl-[acp]. (3R)-3-Hydroxytetradecanoyl-[acyl-carrier protein] <=> trans-Tetradec-2-enoyl-[acp] + H2O (R04568, EC 4.2.1.59). Catalysed by 3-hydroxyacyl-[acyl-carrier-protein] dehydratase: GJR95_14895; UDP-3-O-[3-hydroxymyristoyl] N-acetylglucosamine deacetylase / 3-hydroxyacyl-[acyl-carrier-protein] dehydratase: GJR95_14265.
24. trans-Tetradec-2-enoyl-[acp] => Tetradecanoyl-[acp]. Tetradecanoyl-[acp] + NAD+ <=> trans-Tetradec-2-enoyl-[acp] + NADH + H+ (R04966, EC 1.3.1.9). Catalysed by enoyl-[acyl-carrier protein] reductase I: GJR95_30560. Alternatively: Tetradecanoyl-[acp] + NADP+ <=> trans-Tetradec-2-enoyl-[acp] + NADPH + H+ (R04967, EC 1.3.1.10). Catalysed by enoyl-[acyl-carrier protein] reductase I: GJR95_30560.
25. Tetradecanoyl-[acp] + Malonyl-[acyl-carrier protein] => 3-Oxohexadecanoyl-[acp]. Tetradecanoyl-[acp] + Malonyl-[acyl-carrier protein] <=> 3-Oxohexadecanoyl-[acp] + CO2 + Acyl-carrier protein (R04968, EC 2.3.1.179). Catalysed by 3-oxoacyl-[acyl-carrier-protein] synthase II: GJR95_14890, GJR95_14900, fabF.
26. 3-Oxohexadecanoyl-[acp] => (3R)-3-Hydroxypalmitoyl-[acyl-carrier protein]. (3R)-3-Hydroxypalmitoyl-[acyl-carrier protein] + NADP+ <=> 3-Oxohexadecanoyl-[acp] + NADPH + H+ (R04543, EC 1.1.1.100). Catalysed by 3-oxoacyl-[acyl-carrier protein] reductase: GJR95_02670, GJR95_02675, GJR95_07415, GJR95_13845, GJR95_23550, fabG, GJR95_34170, GJR95_37995.
27. (3R)-3-Hydroxypalmitoyl-[acyl-carrier protein] => trans-Hexadec-2-enoyl-[acp]. (3R)-3-Hydroxypalmitoyl-[acyl-carrier protein] <=> trans-Hexadec-2-enoyl-[acp] + H2O (R04544, EC 4.2.1.59). Catalysed by 3-hydroxyacyl-[acyl-carrier-protein] dehydratase: GJR95_14895; UDP-3-O-[3-hydroxymyristoyl] N-acetylglucosamine deacetylase / 3-hydroxyacyl-[acyl-carrier-protein] dehydratase: GJR95_14265.
28. trans-Hexadec-2-enoyl-[acp] => Hexadecanoyl-[acp]. Hexadecanoyl-[acp] + NAD+ <=> trans-Hexadec-2-enoyl-[acp] + NADH + H+ (R04969, EC 1.3.1.9). Catalysed by enoyl-[acyl-carrier protein] reductase I: GJR95_30560. Alternatively: Hexadecanoyl-[acp] + NADP+ <=> trans-Hexadec-2-enoyl-[acp] + NADPH + H+ (R04970, EC 1.3.1.10). Catalysed by enoyl-[acyl-carrier protein] reductase I: GJR95_30560.

## beta-Oxidation (module M00087, complete in this genome)
1. Palmitoyl-CoA => trans-Hexadec-2-enoyl-CoA. Palmitoyl-CoA + FAD <=> trans-Hexadec-2-enoyl-CoA + FADH2 (R01279, EC 1.3.8.7). Catalysed by acyl-CoA dehydrogenase: GJR95_19660.
2. trans-Hexadec-2-enoyl-CoA <=> (S)-3-Hydroxyhexadecanoyl-CoA. (S)-3-Hydroxyhexadecanoyl-CoA <=> trans-Hexadec-2-enoyl-CoA + H2O (R04738, EC 4.2.1.17). Catalysed by 3-hydroxyacyl-CoA dehydrogenase / enoyl-CoA hydratase / 3-hydroxybutyryl-CoA epimerase: GJR95_04205.
3. (S)-3-Hydroxyhexadecanoyl-CoA <=> 3-Oxopalmitoyl-CoA. (S)-3-Hydroxyhexadecanoyl-CoA + NAD+ <=> 3-Oxopalmitoyl-CoA + NADH + H+ (R04737, EC 1.1.1.35). Catalysed by 3-hydroxyacyl-CoA dehydrogenase / enoyl-CoA hydratase / 3-hydroxybutyryl-CoA epimerase: GJR95_04205; 3-hydroxyacyl-CoA dehydrogenase: GJR95_41240.
4. 3-Oxopalmitoyl-CoA <=> Tetradecanoyl-CoA + Acetyl-CoA. Tetradecanoyl-CoA + Acetyl-CoA <=> CoA + 3-Oxopalmitoyl-CoA (R03991, EC 2.3.1.16). Catalysed by acetyl-CoA acyltransferase: GJR95_27105.
5. Tetradecanoyl-CoA => trans-Tetradec-2-enoyl-CoA. Tetradecanoyl-CoA + FAD <=> trans-Tetradec-2-enoyl-CoA + FADH2 (R03990, EC 1.3.8.7). Catalysed by acyl-CoA dehydrogenase: GJR95_19660.
6. trans-Tetradec-2-enoyl-CoA <=> (S)-3-Hydroxytetradecanoyl-CoA. (S)-3-Hydroxytetradecanoyl-CoA <=> trans-Tetradec-2-enoyl-CoA + H2O (R04740, EC 4.2.1.17). Catalysed by 3-hydroxyacyl-CoA dehydrogenase / enoyl-CoA hydratase / 3-hydroxybutyryl-CoA epimerase: GJR95_04205.
7. (S)-3-Hydroxytetradecanoyl-CoA <=> 3-Oxotetradecanoyl-CoA. (S)-3-Hydroxytetradecanoyl-CoA + NAD+ <=> 3-Oxotetradecanoyl-CoA + NADH (R04739, EC 1.1.1.35). Catalysed by 3-hydroxyacyl-CoA dehydrogenase / enoyl-CoA hydratase / 3-hydroxybutyryl-CoA epimerase: GJR95_04205; 3-hydroxyacyl-CoA dehydrogenase: GJR95_41240.
8. 3-Oxotetradecanoyl-CoA <=> Lauroyl-CoA + Acetyl-CoA. Lauroyl-CoA + Acetyl-CoA <=> CoA + 3-Oxotetradecanoyl-CoA (R03858, EC 2.3.1.16). Catalysed by acetyl-CoA acyltransferase: GJR95_27105.
9. Lauroyl-CoA => 2-trans-Dodecenoyl-CoA. Lauroyl-CoA + FAD <=> 2-trans-Dodecenoyl-CoA + FADH2 (R03857, EC 1.3.8.7). Catalysed by acyl-CoA dehydrogenase: GJR95_19660.
10. 2-trans-Dodecenoyl-CoA <=> (S)-3-Hydroxydodecanoyl-CoA. (S)-3-Hydroxydodecanoyl-CoA <=> 2-trans-Dodecenoyl-CoA + H2O (R04170, EC 4.2.1.17). Catalysed by 3-hydroxyacyl-CoA dehydrogenase / enoyl-CoA hydratase / 3-hydroxybutyryl-CoA epimerase: GJR95_04205.
11. (S)-3-Hydroxydodecanoyl-CoA <=> 3-Oxododecanoyl-CoA. (S)-3-Hydroxydodecanoyl-CoA + NAD+ <=> 3-Oxododecanoyl-CoA + NADH + H+ (R04741, EC 1.1.1.35). Catalysed by 3-hydroxyacyl-CoA dehydrogenase / enoyl-CoA hydratase / 3-hydroxybutyryl-CoA epimerase: GJR95_04205; 3-hydroxyacyl-CoA dehydrogenase: GJR95_41240.
12. 3-Oxododecanoyl-CoA <=> Decanoyl-CoA + Acetyl-CoA. Decanoyl-CoA + Acetyl-CoA <=> CoA + 3-Oxododecanoyl-CoA (R04742, EC 2.3.1.16). Catalysed by acetyl-CoA acyltransferase: GJR95_27105.
13. Decanoyl-CoA => trans-Dec-2-enoyl-CoA. Decanoyl-CoA + FAD <=> trans-Dec-2-enoyl-CoA + FADH2 (R04754, EC 1.3.8.7). Catalysed by acyl-CoA dehydrogenase: GJR95_19660.
14. trans-Dec-2-enoyl-CoA <=> (S)-Hydroxydecanoyl-CoA. (S)-Hydroxydecanoyl-CoA <=> trans-Dec-2-enoyl-CoA + H2O (R04744, EC 4.2.1.17). Catalysed by 3-hydroxyacyl-CoA dehydrogenase / enoyl-CoA hydratase / 3-hydroxybutyryl-CoA epimerase: GJR95_04205.
15. (S)-Hydroxydecanoyl-CoA <=> 3-Oxodecanoyl-CoA. (S)-Hydroxydecanoyl-CoA + NAD+ <=> 3-Oxodecanoyl-CoA + NADH + H+ (R04743, EC 1.1.1.35). Catalysed by 3-hydroxyacyl-CoA dehydrogenase: GJR95_41240.
16. 3-Oxodecanoyl-CoA <=> Octanoyl-CoA + Acetyl-CoA. Octanoyl-CoA + Acetyl-CoA <=> CoA + 3-Oxodecanoyl-CoA (R03778, EC 2.3.1.16). Catalysed by acetyl-CoA acyltransferase: GJR95_27105.
17. Octanoyl-CoA => trans-Oct-2-enoyl-CoA. Octanoyl-CoA + FAD <=> trans-Oct-2-enoyl-CoA + FADH2 (R03777, EC 1.3.8.7). Catalysed by acyl-CoA dehydrogenase: GJR95_19660.
18. trans-Oct-2-enoyl-CoA <=> (S)-3-Hydroxyoctanoyl-CoA. (S)-3-Hydroxyoctanoyl-CoA <=> trans-Oct-2-enoyl-CoA + H2O (R04746, EC 4.2.1.17). Catalysed by 3-hydroxyacyl-CoA dehydrogenase / enoyl-CoA hydratase / 3-hydroxybutyryl-CoA epimerase: GJR95_04205.
19. (S)-3-Hydroxyoctanoyl-CoA <=> 3-Oxooctanoyl-CoA. (S)-3-Hydroxyoctanoyl-CoA + NAD+ <=> 3-Oxooctanoyl-CoA + NADH + H+ (R04745, EC 1.1.1.35). Catalysed by 3-hydroxyacyl-CoA dehydrogenase / enoyl-CoA hydratase / 3-hydroxybutyryl-CoA epimerase: GJR95_04205; 3-hydroxyacyl-CoA dehydrogenase: GJR95_41240.
20. 3-Oxooctanoyl-CoA <=> Hexanoyl-CoA + Acetyl-CoA. Hexanoyl-CoA + Acetyl-CoA <=> CoA + 3-Oxooctanoyl-CoA (R04747, EC 2.3.1.16). Catalysed by acetyl-CoA acyltransferase: GJR95_27105.
21. Hexanoyl-CoA => trans-Hex-2-enoyl-CoA. Hexanoyl-CoA + FAD <=> trans-Hex-2-enoyl-CoA + FADH2 (R04751, EC 1.3.8.1, 1.3.8.7). Catalysed by butyryl-CoA dehydrogenase: GJR95_21250; acyl-CoA dehydrogenase: GJR95_19660.
22. trans-Hex-2-enoyl-CoA <=> (S)-Hydroxyhexanoyl-CoA. (S)-Hydroxyhexanoyl-CoA <=> trans-Hex-2-enoyl-CoA + H2O (R04749, EC 4.2.1.17). Catalysed by 3-hydroxyacyl-CoA dehydrogenase / enoyl-CoA hydratase / 3-hydroxybutyryl-CoA epimerase: GJR95_04205.
23. (S)-Hydroxyhexanoyl-CoA <=> 3-Oxohexanoyl-CoA. (S)-Hydroxyhexanoyl-CoA + NAD+ <=> 3-Oxohexanoyl-CoA + NADH + H+ (R04748, EC 1.1.1.35). Catalysed by 3-hydroxyacyl-CoA dehydrogenase / enoyl-CoA hydratase / 3-hydroxybutyryl-CoA epimerase: GJR95_04205; 3-hydroxyacyl-CoA dehydrogenase: GJR95_41240.
24. 3-Oxohexanoyl-CoA <=> Butanoyl-CoA + Acetyl-CoA. Acetyl-CoA + Butanoyl-CoA <=> CoA + 3-Oxohexanoyl-CoA (R01177, EC 2.3.1.16, 2.3.1.9). Catalysed by acetyl-CoA C-acetyltransferase: GJR95_04210, GJR95_33550; acetyl-CoA acyltransferase: GJR95_27105.
25. Butanoyl-CoA <=> Crotonoyl-CoA. Butanoyl-CoA + FAD <=> FADH2 + Crotonoyl-CoA (R01175, EC 1.3.8.1, 1.3.8.7). Catalysed by butyryl-CoA dehydrogenase: GJR95_21250; acyl-CoA dehydrogenase: GJR95_19660.
26. Crotonoyl-CoA <=> (S)-3-Hydroxybutanoyl-CoA. (S)-3-Hydroxybutanoyl-CoA <=> Crotonoyl-CoA + H2O (R03026, EC 4.2.1.17). Catalysed by 3-hydroxyacyl-CoA dehydrogenase / enoyl-CoA hydratase / 3-hydroxybutyryl-CoA epimerase: GJR95_04205.
27. (S)-3-Hydroxybutanoyl-CoA <=> Acetoacetyl-CoA. (S)-3-Hydroxybutanoyl-CoA + NAD+ <=> Acetoacetyl-CoA + NADH + H+ (R01975, EC 1.1.1.35). Catalysed by 3-hydroxyacyl-CoA dehydrogenase / enoyl-CoA hydratase / 3-hydroxybutyryl-CoA epimerase: GJR95_04205; 3-hydroxyacyl-CoA dehydrogenase: GJR95_41240.
28. Acetoacetyl-CoA <=> Acetyl-CoA. 2 Acetyl-CoA <=> CoA + Acetoacetyl-CoA (R00238, EC 2.3.1.16, 2.3.1.9). Catalysed by acetyl-CoA C-acetyltransferase: GJR95_04210, GJR95_33550; acetyl-CoA acyltransferase: GJR95_27105.

## Fatty acid biosynthesis, initiation (module M00082, complete in this genome)
1. Acetyl-CoA => Malonyl-CoA. ATP + Acetyl-CoA + HCO3- <=> ADP + Orthophosphate + Malonyl-CoA (R00742, EC 6.4.1.2). Catalysed by acetyl-CoA carboxylase, biotin carboxylase subunit: accC (GJR95_27690); acetyl-CoA carboxylase carboxyl transferase subunit alpha: GJR95_15735; acetyl-CoA carboxylase carboxyl transferase subunit beta: GJR95_26455; acetyl-CoA carboxylase biotin carboxyl carrier protein: accB (GJR95_27685).
2. Malonyl-CoA => Malonyl-[acyl-carrier protein]. Malonyl-CoA + Acyl-carrier protein <=> CoA + Malonyl-[acyl-carrier protein] (R01626, EC 2.3.1.39). Catalysed by [acyl-carrier-protein] S-malonyltransferase: fabD (GJR95_26830).
3. From the substrate of step 1: Acetyl-CoA => Acetyl-[acyl-carrier protein]. Reaction R01624. No gene is listed for this step.
4. Acetyl-[acyl-carrier protein] + Malonyl-[acyl-carrier protein] => Acetoacetyl-[acp]. Reaction R04355 (GJR95_14890, GJR95_14900, fabF), as in step 1 of module M00083.
* Alternative to steps 3-4: Acetyl-CoA + Malonyl-[acyl-carrier protein] => Acetoacetyl-[acp]. Acetyl-CoA + Malonyl-[acyl-carrier protein] <=> Acetoacetyl-[acp] + CoA + CO2 (R10707, EC 2.3.1.180). Catalysed by 3-oxoacyl-[acyl-carrier-protein] synthase III: GJR95_08395, fabH (GJR95_17800), fabH (GJR95_20440), fabH (GJR95_27675), GJR95_38235.

## Further reactions
* Hexadecanoic acid => Palmitoyl-CoA. ATP + Hexadecanoic acid + CoA <=> AMP + Palmitoyl-CoA + Diphosphate (R01280, EC 6.2.1.3). Catalysed by long-chain-fatty-acid---CoA ligase: GJR95_03630, GJR95_14870, GJR95_25910.
* Hexadecanoyl-[acp] => 3-Oxostearoyl-[acp]. Hexadecanoyl-[acp] + Malonyl-[acyl-carrier protein] <=> 3-Oxostearoyl-[acp] + Acyl-carrier protein + CO2 (R07762, EC 2.3.1.179). Catalysed by 3-oxoacyl-[acyl-carrier-protein] synthase II: GJR95_14890, GJR95_14900, fabF.
* 3-Oxostearoyl-[acp] => (3R)-3-Hydroxyoctadecanoyl-[acyl-carrier protein]. 3-Oxostearoyl-[acp] + NADPH + H+ <=> (3R)-3-Hydroxyoctadecanoyl-[acyl-carrier protein] + NADP+ (R07763, EC 1.1.1.100). Catalysed by 3-oxoacyl-[acyl-carrier protein] reductase: GJR95_02670, GJR95_02675, GJR95_07415, GJR95_13845, GJR95_23550, fabG, GJR95_34170, GJR95_37995.
* (3R)-3-Hydroxyoctadecanoyl-[acyl-carrier protein] => (2E)-Octadecenoyl-[acp]. (3R)-3-Hydroxyoctadecanoyl-[acyl-carrier protein] <=> (2E)-Octadecenoyl-[acp] + H2O (R07764, EC 2.3.1.-, 4.2.1.-). Catalysed by 3-hydroxyacyl-[acyl-carrier-protein] dehydratase: GJR95_14895.
* (2E)-Octadecenoyl-[acp] => Octadecanoyl-[acyl-carrier protein]. (2E)-Octadecenoyl-[acp] + NADH + H+ <=> Octadecanoyl-[acyl-carrier protein] + NAD+ (R07765, EC 1.3.1.9). Catalysed by enoyl-[acyl-carrier protein] reductase I: GJR95_30560.
* Links Octadecanoyl-[acyl-carrier protein] and Oleoyl-[acyl-carrier protein]. Octadecanoyl-[acyl-carrier protein] + 2 Reduced ferredoxin + Oxygen + 2 H+ <=> Oleoyl-[acyl-carrier protein] + 2 Oxidized ferredoxin + 2 H2O (R03370, EC 1.14.19.2). Catalysed by acyl-[acyl-carrier protein] desaturase: GJR95_05120.
* Links Stearoyl-CoA and Oleoyl-CoA. Stearoyl-CoA + 2 Ferrocytochrome b5 + Oxygen + 2 H+ <=> Oleoyl-CoA + 2 Ferricytochrome b5 + 2 H2O (R02222, EC 1.14.19.1). Catalysed by stearoyl-CoA desaturase (Delta-9 desaturase): GJR95_11300, GJR95_31050.

## Modules complete in this genome
* beta-Oxidation, acyl-CoA synthesis (M00086)
* Fatty acid biosynthesis, initiation (M00082)
* Fatty acid biosynthesis, elongation (M00083)
* beta-Oxidation (M00087)
